One subsystem of Path2Models BMID000000140852, a genome-scale metabolic model of Methanocaldococcus vulcanius (strain ATCC 700851 / DSM 12094 / M7): 3 reactions and 2 genes.
The model assigns no subsystems; reactions are grouped by the KEGG pathway of their KEGG reaction, so a group may be only a fragment of its pathway. Arrows are two-way because the pipeline did not curate directions.

1. S-adenosylmethioninamine:spermidine 3-aminopropyltransferase, EC 2.5.1.16, 2.5.1.22
   H(+) + 5'-S-methyl-5'-thioadenosine + spermine(4+) <=> spermidine(3+) + S-adenosylmethioninaminium  (intracellular)
   Genes: speE [Metvu_0501]

2. S-adenosylmethioninamine:putrescine 3-aminopropyltransferase, EC 2.5.1.16
   H(+) + spermidine(3+) + 5'-S-methyl-5'-thioadenosine <=> putrescine + S-adenosylmethioninaminium  (intracellular)
   Genes: speE [Metvu_0501] or MetaCyc_GHFP_508_MONOMER

3. S-adenosylmethioninamine:cadaverine 3-aminopropyltransferase, EC 2.5.1.16
   H(+) + 5'-S-methyl-5'-thioadenosine + aminopropylcadaverine <=> S-adenosylmethioninaminium + cadaverine  (intracellular)
   Genes: speE [Metvu_0501]

Subsystem: Glutathione metabolism